Organism: Clostridium clostridioforme CM201
Category: Metabolite Pathway / Metabolic
Propagated by homology from SMP0001906

Summary
The pathway can start in various spots. First step in this case starts with NADH interacting with a menaquinone oxidoreductase resulting in the release of a NADH and a hydrogen Ion, at the same time in the inner membrane a menaquinone interacts with 2 electrons and 2 hydrogen ions thus releasing a menaquinol. This allows for 4 hydrogen ions to be transferred from the cytosol to the periplasmic space. The menaquinol then interacts with a dimethyl sulfoxide reductase resulting in the release of 2 hydrogen ion and 2 electrons. At the same time dimethyl sulfoxide and 2 hydrogen ions interact with the enzyme resulting in the release of a dimethyl sulfide and a water molecule, this reaction happening in the periplasmic space. The second set of reactions starts with a hydrogen interacting with a menaquinone oxidoreductase resulting in the release of two electrons being released into the inner membrane which then react with with 2 hydrogen ion and a menaquinone to produce a menaquinol. This menaquinol then reacts with a trimethylamine N-oxide reductase following the same steps as mentioned before. The third set of reactions starts with with formate interacting with a formate dehydrogenase-O resulting in a release of carbon dioxide and a hydrogen ion, this releases 2 electrons that interact with a menaquinone and two hydrogen ions. This releases a menaquinol which then reacts with a trimethylamine N-oxide reductase following the same steps as mentioned before

Pathway: Dimethyl Sulfoxide Electron Transfer (SMP0461164)